One subsystem of KBase model GCF_000023125.1, a genome-scale metabolic model of Dyadobacter fermentans DSM 18053: 21 reactions and 19 genes.
The model file names no subsystems; reactions are grouped by the subsystem or pathway that their identifiers have in BiGG, VMH, KEGG or MetaCyc, so a group may be only a fragment of its pathway.

reaction | equation | compartment | EC | gene rule | PMID
trans-4-Hydroxy-L-proline 2-epimerase | trans-4-Hydroxy-L-proline <=> cis-4-Hydroxy-D-proline | cytosol | 5.1.1.8 | DFER_RS21295 | -
1-Pyrroline-4-hydroxy-2-carboxylate aminohydrolase (decyclizing) | NH3 + 2,5-Dioxopentanoate => H2O + H+ + 1-Pyrroline-4-hydroxy-2-carboxylate | cytosol | 3.5.4.22 | DFER_RS21285 | -
L-Arginine iminohydrolase | H2O + L-Arginine => NH3 + Citrulline | cytosol | 3.5.3.6 | DFER_RS28825 | -
N2-Acetyl-L-ornithine:2-oxoglutarate aminotransferase | 2-Oxoglutarate + N-Acetylornithine <=> L-Glutamate + 2-Acetamido-5-oxopentanoate | cytosol | 2.6.1.11 | DFER_RS22020 | -
ATP:L-glutamate 5-phosphotransferase | ATP + L-Glutamate <=> ADP + L-Glutamyl 5-phosphate | cytosol | 2.7.2.11 | DFER_RS22070 | -
L-glutamate-5-semialdehyde:NADP+ 5-oxidoreductase (phosphorylating) | NADPH + H+ + L-Glutamyl 5-phosphate => NADP + Phosphate + L-Glutamate5-semialdehyde | cytosol | 1.2.1.41 | DFER_RS22075 | -
L-glutamate 5-semialdehyde dehydratase (spontaneous) | L-Glutamate5-semialdehyde => H2O + H+ + 1-Pyrroline-5-carboxylate | cytosol | - | - | -
L-Proline:NADP+ 5-oxidoreductase | NADP + L-Proline <=> NADPH + 2 H+ + 1-Pyrroline-5-carboxylate | cytosol | 1.5.1.2 | DFER_RS17420 | -
L-Proline:NAD+ 5-oxidoreductase | NAD + L-Proline <=> NADH + 2 H+ + 1-Pyrroline-5-carboxylate | cytosol | 1.5.1.2 | DFER_RS17420 | -
L-Ornithine:2-oxo-acid aminotransferase | 2-Oxoglutarate + Ornithine <=> L-Glutamate + L-Glutamate5-semialdehyde | cytosol | 2.6.1.13 | DFER_RS16930 | -
L-Glutamate 5-semialdehyde:NAD+ oxidoreductase | H2O + NAD + L-Glutamate5-semialdehyde => NADH + L-Glutamate + 2 H+ | cytosol | 1.2.1.88, 1.5.1.12 | DFER_RS18920 | -
4-Guanidinobutanamide amidohydrolase | H2O + 4-Guanidinobutanamide => NH3 + 4-Guanidinobutanoate | cytosol | 3.5.1.4 | DFER_RS12955 and DFER_RS20165 | -
L-arginine carboxy-lyase (agmatine-forming) | L-Arginine + H+ => CO2 + Agmatine | cytosol | 4.1.1.19 | DFER_RS16960 | -
Agmatine iminohydrolase | H2O + Agmatine => NH3 + N-Carbamoylputrescine | cytosol | 3.5.3.12 | DFER_RS12990 | -
ATP:N-acetyl-L-glutamate 5-phosphotransferase | ATP + N-Acetyl-L-glutamate <=> ADP + n-acetylglutamyl-phosphate | cytosol | 2.7.2.8 | DFER_RS20770 | -
N-acetyl-L-glutamate-5-semialdehyde:NADP+ 5-oxidoreductase (phosphrylating) | NADPH + H+ + n-acetylglutamyl-phosphate => NADP + Phosphate + 2-Acetamido-5-oxopentanoate | cytosol | 1.2.1.38 | DFER_RS22035 | -
N2-Acetyl-L-ornithine amidohydrolase | H2O + N-Acetylornithine <=> Acetate + Ornithine | cytosol | 3.5.1.14, 3.5.1.16 | DFER_RS22080 | -
Carbamoyl-phosphate:L-ornithine carbamoyltransferase | Ornithine + Carbamoylphosphate => Phosphate + H+ + Citrulline | cytosol | 2.1.3.3 | DFER_RS22015 | -
L-ornithine carboxy-lyase (putrescine-forming) | Ornithine + H+ => CO2 + Putrescine | cytosol | 4.1.1.17 | - | -
4-Aminobutyraldehyde:NAD+ oxidoreductase | H2O + NADP + 4-Aminobutanal => NADPH + 2 H+ + GABA | cytosol | 1.2.1.3 | DFER_RS12345 and DFER_RS00355 | -
4-aminobutanal:NAD+ 1-oxidoreductase | H2O + NAD + 4-Aminobutanal => NADH + 2 H+ + GABA | cytosol | 1.2.1.-, 1.2.1.19, 1.2.1.3 | DFER_RS12345 and DFER_RS00355 | -

Genes: DFER_RS21295, DFER_RS22070, DFER_RS21285, DFER_RS28825, DFER_RS22020, DFER_RS12955, DFER_RS20165, DFER_RS16960, DFER_RS20770, DFER_RS17420, DFER_RS22080, DFER_RS12345, DFER_RS00355, DFER_RS22075, DFER_RS16930, DFER_RS22035, DFER_RS18920, DFER_RS12990, DFER_RS22015

Subsystem: Arginine and proline metabolism